Sphingolipid metabolism - Endozoicomonas sp. GU-1
KEGG pathway eng00600
Organism: Endozoicomonas sp. GU-1 (Prokaryotes > Bacteria > other Gammaproteobacteria > Endozoicomonas)
Genes are placed on KEGG's reference pathway by orthology. The organism may not use every step.
Only part of this genome's gene assignments is listed here.
Class: Metabolism > Lipid metabolism

Reactions:
  Digalactosylceramide => Galactosylceramide. Digalactosylceramide + H2O <=> Galactosylceramide + D-Galactose (R04019, EC 3.2.1.22). Catalysed by alpha-galactosidase: O2T12_05610.
  Lactosylceramide => Glucosylceramide. Lactosylceramide + H2O <=> Glucosylceramide + D-Galactose (R03355, EC 3.2.1.23). Catalysed by beta-galactosidase: O2T12_05620, O2T12_19475.
  alpha-D-Galactosyl-(1->4)-beta-D-galactosyl-(1->4)-beta-D-glucosyl-(1<->1)-ceramide => Lactosylceramide. alpha-D-Galactosyl-(1->4)-beta-D-galactosyl-(1->4)-beta-D-glucosyl-(1<->1)-ceramide + H2O <=> D-Galactose + Lactosylceramide (R03618, EC 3.2.1.22). Catalysed by alpha-galactosidase: O2T12_05610.
